One subsystem of 264.27 (emmamglass/Bacterial_Pathogens_GENRE_Database), a genome-scale metabolic model of Francisella tularensis subsp. novicida: 16 reactions and 17 genes.
The model file names no subsystems; reactions are grouped by the subsystem or pathway that their identifiers have in BiGG, VMH, KEGG or MetaCyc, so a group may be only a fragment of its pathway.
Gene identifiers with a prefix, such as ftn:FTN_1767, appear to be sequence matches in KEGG and can belong to other species.

1. Ribokinase, EC 2.7.1.15
   D-Ribose + ATP ⇌ ADP + H+ + ribose-5-phosphate  (cytosol)
   Genes: ftn:FTN_1767 or rbm:TEF_03640 or sera:Ser39006_000710

2. 5-phosphoribose isomerase, EC 5.3.1.6
   ribose-5-phosphate ⇌ D-Ribulose5-phosphate  (cytosol)
   Genes: ftn:FTN_1185

3. Erythrose-4-Phosphate Epimerase, EC 5.1.3.1
   D-Ribulose5-phosphate ⇌ D-Xylulose5-phosphate  (cytosol)
   Genes: ftl:FTL_1432

4. Transketolase, EC 2.2.1.1
   D-Xylulose5-phosphate + alpha-D-Ribose 5-phosphate ⇌ Glyceraldehyde3-phosphate + Sedoheptulose7-phosphate  (cytosol)
   Genes: ftn:FTN_1333

5. D-Fructose 6-phosphate:D-glyceraldehyde-3-phosphate glycolaldehyde transferase, EC 2.2.1.1
   D-Xylulose5-phosphate + D-Erythrose4-phosphate ⇌ 6-O-phosphonato-beta-D-fructofuranose + Glyceraldehyde3-phosphate  (cytosol)
   Genes: ftn:FTN_1333

6. 2-Deoxy-D-Ribose-5-Phosphate Acetaldehyde-Lyase (D-Glyceraldehyde-3-Phosphate-Forming), EC 4.1.2.4
   deoxyribose-5-phosphate ⇌ Acetaldehyde + Glyceraldehyde3-phosphate  (cytosol)
   Genes: ftx:AW25_396

7. Transaldolase, EC 2.2.1.2
   Glyceraldehyde3-phosphate + Sedoheptulose7-phosphate ⇌ D-fructose-6-phosphate + D-Erythrose4-phosphate  (cytosol)
   Genes: ftx:AW25_1240

8. 2-Dehydro-3-Deoxy-D-Gluconate-6-Phosphate D-Glyceraldehyde-3-Phosphate-Lyase, EC 4.1.2.-, 4.1.2.14
   2-Keto-3-deoxy-6-phosphogluconate ⇌ Pyruvate + Glyceraldehyde3-phosphate  (cytosol)
   Genes: fcf:FNFX1_0909

9. Phosphogluconate Dehydrogenase (Decarboxylating), EC 1.1.1.351, 1.1.1.44
   6-Phospho-D-gluconate + NADP ⇌ NADPH + CO2 + D-Ribulose5-phosphate  (cytosol)
   Genes: snu:SPNA45_01674

10. 5-phosphoribose pyrophosphorylase, EC 2.7.6.1
   ATP + ribose-5-phosphate ⇌ AMP + H+ + PRPP  (cytosol)
   Genes: ftl:FTL_0949

11. ATP:2-dehydro-3-deoxy-D-gluconate 6-phosphotransferase, EC 2.7.1.45
   2-keto-3-deoxygluconate + ATP ⇌ 2-Dehydro-3-deoxy-D-galactonate 6-phosphate + ADP + H+  (cytosol)
   Genes: fcf:FNFX1_0908

12. ATP:(R)-glycerate 2-phosphotransferase, EC 2.7.1.-, 2.7.1.165, 2.7.1.31
   Glycerate + ATP ⇌ 2-Phospho-D-glycerate + ADP + H+  (cytosol)
   Genes: ftn:FTN_0674

13. Phosphoglucomutase, EC 5.4.2.2, 5.4.2.7
   Ribose 1-phosphate ⇌ alpha-D-Ribose 5-phosphate  (cytosol)
   Genes: ftn:FTN_1602 or ftn:FTN_0514 or scou:SCORR_v1c07590

14. 2-Deoxy-D-ribose 1-phosphate 1,5-phosphomutase, EC 5.4.2.7
   deoxyribose-1-phosphate ⇌ deoxyribose-5-phosphate  (cytosol)
   Genes: ftn:FTN_1602

15. Deoxyribokinase, EC 2.7.1.15
   ADP + H+ + deoxyribose-5-phosphate ⇌ Thyminose + ATP  (cytosol)
   Genes: ftn:FTN_1767 or rbm:TEF_03640 or sera:Ser39006_000710

16. D-Glucono-1,5-lactone lactonohydrolase, EC 3.1.1.17
   Gluconolactone + H2O ⇌ GLCN + H+  (cytosol)
   Genes: gmr:GmarT_39380

Genes: ftn:FTN_1333, ftx:AW25_396, ftn:FTN_1767, rbm:TEF_03640, sera:Ser39006_000710, fcf:FNFX1_0908, ftn:FTN_1185, ftn:FTN_0674, ftl:FTL_0949, ftn:FTN_1602, ftn:FTN_0514, scou:SCORR_v1c07590, ftx:AW25_1240, ftl:FTL_1432, snu:SPNA45_01674, gmr:GmarT_39380, fcf:FNFX1_0909

Subsystem: Pentose phosphate pathway